Oscillatoria-nigro-viridis (paromita98/RECONSTRUCTION-OF-GENOME-SCALE-METABOLIC-MODEL): estradiol biosynthesis I (via estrone)
Organism: an organism or community that the file does not name
6 reactions.

1. Estradiol-17beta:NAD+ 17-oxidoreductase, EC 1.1.1.62
   NAD + Estradiol <-> H+ + NADH + Estrone  (cytosol)

2. Estradiol-17beta:NADP+ 17-oxidoreductase, EC 1.1.1.62
   NADP + Estradiol <-> H+ + NADPH + Estrone  (cytosol)

3. Estriol:NAD+ 17-oxidoreductase, EC 1.1.1.62
   NAD + Estriol <-> H+ + NADH + 16alpha-Hydroxyestrone  (cytosol)

4. Estriol:NADP+ 17-oxidoreductase, EC 1.1.1.62
   NADP + Estriol <-> H+ + NADPH + 16alpha-Hydroxyestrone  (cytosol)

5. 11beta,17beta-dihydroxy-4-androsten-3-one:NAD+ 17-oxidoreductase, EC 1.1.1.62
   NAD + 11beta-Hydroxytestosterone <-> H+ + NADH + 4-Androsten-11beta-ol-3,17-dione  (cytosol)

6. 11beta,17beta-dihydroxy-4-androsten-3-one:NADP+ 17-oxidoreductase, EC 1.1.1.62
   NADP + 11beta-Hydroxytestosterone <-> H+ + NADPH + 4-Androsten-11beta-ol-3,17-dione  (cytosol)